Tetrahydrobiopterin metabolism in Rothia mucilaginosa ATCC 25296
Subsystem of AGORA2 Rothia mucilaginosa ATCC 25296, a genome-scale metabolic model of Rothia mucilaginosa ATCC 25296, version 2.01. It holds 4 reactions and 3 genes.

reaction | equation | compartment | EC | gene rule | PMID
6, 7-Dihydropteridine Reductase | 6,7-dihydrobiopterin + H+ + NADH -> NAD+ + 5,6,7,8-tetrahydrobiopterin | cytosol | 1.5.1.34 | ROTMU0001_RS02335 | -
GTP Cyclohydrolase I | GTP + H2O -> 7,8-dihydroneopterin 3-triphosphate(4-) + Formate + H+ | cytosol | 3.5.4.16 | 553201.3.176_1.peg | -
6-Pyruvoyltetrahydropterin Synthase | 7,8-dihydroneopterin 3-triphosphate(4-) -> 6-pyruvoyl-5,6,7,8-tetrahydropterin + triphosphate(5-) | cytosol | 4.2.3.12 | ROTMU0001_RS01365 [WP_005507717.1] | -
NADPH:6, 7-Dihydropteridine Oxidoreductase Ec:1.5.1.34 | 6,7-dihydrobiopterin + H+ + NADPH -> NADP+ + 5,6,7,8-tetrahydrobiopterin | cytosol | - | ROTMU0001_RS02335 | -

Genes: ROTMU0001_RS02335, 553201.3.176_1.peg, ROTMU0001_RS01365